Transport reactions in Homo sapiens (part 8 of 20)
Subsystem of blankName (QuantitativeBiology/ai-hackathon-humangem), a genome-scale metabolic model of Homo sapiens. It holds 4157 reactions and 563 genes.

1207. MAR05859
   Na+ [extracellular] + ornithine [cytosol] + phenylalanine [extracellular] => Na+ [cytosol] + ornithine [extracellular] + phenylalanine [cytosol]
   Genes: SLC7A6
   Evidence: PMID 14770309, 14770310

1208. MAR05943
   methionine [cytosol] + ornithine [extracellular] => methionine [extracellular] + ornithine [cytosol]
   Genes: SLC7A9 and SLC7A6 and SLC3A1
   Evidence: PMID 14770309, 14770310

1209. MAR05650
   methionine [extracellular] + Na+ [extracellular] + serine [cytosol] => methionine [cytosol] + Na+ [cytosol] + serine [extracellular]
   Genes: SLC7A6 or SLC7A5
   Evidence: PMID 14770309, 14770310

1210. MAR05635
   methionine [cytosol] + Na+ [extracellular] + serine [extracellular] => methionine [extracellular] + Na+ [cytosol] + serine [cytosol]
   Genes: SLC7A6 or SLC7A5
   Evidence: PMID 14770309, 14770310

1211. MAR05651
   methionine [extracellular] + Na+ [extracellular] + tryptophan [cytosol] => methionine [cytosol] + Na+ [cytosol] + tryptophan [extracellular]
   Genes: SLC7A6 or SLC7A5
   Evidence: PMID 14770309, 14770310

1212. MAR05666
   methionine [cytosol] + Na+ [extracellular] + tryptophan [extracellular] => methionine [extracellular] + Na+ [cytosol] + tryptophan [cytosol]
   Genes: SLC7A6 or SLC7A5
   Evidence: PMID 14770309, 14770310

1213. MAR05652
   methionine [extracellular] + Na+ [extracellular] + phenylalanine [cytosol] => methionine [cytosol] + Na+ [cytosol] + phenylalanine [extracellular]
   Genes: SLC7A6 or SLC7A5
   Evidence: PMID 14770309, 14770310

1214. MAR05681
   methionine [cytosol] + Na+ [extracellular] + phenylalanine [extracellular] => methionine [extracellular] + Na+ [cytosol] + phenylalanine [cytosol]
   Genes: SLC7A6
   Evidence: PMID 14770309, 14770310

1215. MAR05653
   methionine [extracellular] + Na+ [extracellular] + tyrosine [cytosol] => methionine [cytosol] + Na+ [cytosol] + tyrosine [extracellular]
   Genes: SLC7A6 or SLC7A5
   Evidence: PMID 14770309, 14770310

1216. MAR05696
   methionine [cytosol] + Na+ [extracellular] + tyrosine [extracellular] => methionine [extracellular] + Na+ [cytosol] + tyrosine [cytosol]
   Genes: SLC7A6
   Evidence: PMID 14770309, 14770310

1217. MAR05655
   leucine [cytosol] + methionine [extracellular] + Na+ [extracellular] => leucine [extracellular] + methionine [cytosol] + Na+ [cytosol]
   Genes: SLC7A6 or SLC7A5
   Evidence: PMID 14770309, 14770310

1218. MAR05725
   leucine [extracellular] + Na+ [extracellular] + serine [cytosol] => leucine [cytosol] + Na+ [cytosol] + serine [extracellular]
   Genes: SLC7A6
   Evidence: PMID 14770309, 14770310

1219. MAR05640
   leucine [cytosol] + Na+ [extracellular] + serine [extracellular] => leucine [extracellular] + Na+ [cytosol] + serine [cytosol]
   Genes: SLC7A6 or SLC7A5
   Evidence: PMID 14770309, 14770310

1220. MAR05726
   leucine [extracellular] + methionine [cytosol] + Na+ [extracellular] => leucine [cytosol] + methionine [extracellular] + Na+ [cytosol]
   Genes: SLC7A6
   Evidence: PMID 14770309, 14770310

1221. MAR05670
   leucine [cytosol] + Na+ [extracellular] + tryptophan [extracellular] => leucine [extracellular] + Na+ [cytosol] + tryptophan [cytosol]
   Genes: SLC7A6 or SLC7A5
   Evidence: PMID 14770309, 14770310

1222. MAR05727
   leucine [extracellular] + Na+ [extracellular] + tryptophan [cytosol] => leucine [cytosol] + Na+ [cytosol] + tryptophan [extracellular]
   Genes: SLC7A6
   Evidence: PMID 14770309, 14770310

1223. MAR05685
   leucine [cytosol] + Na+ [extracellular] + phenylalanine [extracellular] => leucine [extracellular] + Na+ [cytosol] + phenylalanine [cytosol]
   Genes: SLC7A6
   Evidence: PMID 14770309, 14770310

1224. MAR05728
   leucine [extracellular] + Na+ [extracellular] + phenylalanine [cytosol] => leucine [cytosol] + Na+ [cytosol] + phenylalanine [extracellular]
   Genes: SLC7A6
   Evidence: PMID 14770309, 14770310

1225. MAR05700
   leucine [cytosol] + Na+ [extracellular] + tyrosine [extracellular] => leucine [extracellular] + Na+ [cytosol] + tyrosine [cytosol]
   Genes: SLC7A6
   Evidence: PMID 14770309, 14770310

1226. MAR05729
   leucine [extracellular] + Na+ [extracellular] + tyrosine [cytosol] => leucine [cytosol] + Na+ [cytosol] + tyrosine [extracellular]
   Genes: SLC7A6
   Evidence: PMID 14770309, 14770310

1227. MAR05746
   leucine [cytosol] + Na+ [extracellular] + proline [extracellular] => leucine [extracellular] + Na+ [cytosol] + proline [cytosol]
   Genes: SLC7A6
   Evidence: PMID 14770309, 14770310

1228. MAR05731
   leucine [extracellular] + Na+ [extracellular] + proline [cytosol] => leucine [cytosol] + Na+ [cytosol] + proline [extracellular]
   Genes: SLC7A6
   Evidence: PMID 14770309, 14770310

1229. MAR05776
   leucine [cytosol] + Na+ [extracellular] + valine [extracellular] => leucine [extracellular] + Na+ [cytosol] + valine [cytosol]
   Genes: SLC7A6
   Evidence: PMID 14770309, 14770310

1230. MAR05733
   leucine [extracellular] + Na+ [extracellular] + valine [cytosol] => leucine [cytosol] + Na+ [cytosol] + valine [extracellular]
   Genes: SLC7A6
   Evidence: PMID 14770309, 14770310

1231. MAR05791
   leucine [cytosol] + Na+ [extracellular] + threonine [extracellular] => leucine [extracellular] + Na+ [cytosol] + threonine [cytosol]
   Genes: SLC7A6
   Evidence: PMID 14770309, 14770310

1232. MAR05734
   leucine [extracellular] + Na+ [extracellular] + threonine [cytosol] => leucine [cytosol] + Na+ [cytosol] + threonine [extracellular]
   Genes: SLC7A6
   Evidence: PMID 14770309, 14770310

1233. MAR05916
   leucine [cytosol] + lysine [extracellular] => leucine [extracellular] + lysine [cytosol]
   Genes: SLC7A9 and SLC7A6 and SLC3A1
   Evidence: PMID 14770309, 14770310

1234. MAR05872
   leucine [extracellular] + lysine [cytosol] + Na+ [extracellular] => leucine [cytosol] + lysine [extracellular] + Na+ [cytosol]
   Genes: SLC7A6
   Evidence: PMID 14770309, 14770310

1235. MAR05948
   leucine [cytosol] + ornithine [extracellular] => leucine [extracellular] + ornithine [cytosol]
   Genes: SLC7A9 and SLC7A6 and SLC3A1
   Evidence: PMID 14770309, 14770310

1236. MAR05874
   leucine [extracellular] + Na+ [extracellular] + ornithine [cytosol] => leucine [cytosol] + Na+ [cytosol] + ornithine [extracellular]
   Genes: SLC7A6
   Evidence: PMID 14770309, 14770310

1237. MAR05109
   leucine [cytosol] + H+ [inner mitochondria] => H+ [mitochondria] + leucine [mitochondria]

1238. Transport of L-Leucine, Mitochondrial (MAR01480), EC 1.1.1.28
   leucine [cytosol] <=> leucine [mitochondria]
   Evidence: PMID 11004451

1239. Transport of 3, 4-Dihydroxy-L-Phenylalanine by Lat1 in Association with 4F2Hc, Across the Apical Surface of the Membranes (MAR06859)
   L-dopa [extracellular] + leucine [cytosol] => L-dopa [cytosol] + leucine [extracellular]
   Genes: SLC7A5 and SLC3A2
   Evidence: PMID 19035290, 12634921, 12063083, 11546643, 16027961, 11901210
   Note: Hans Gerhard Vogel, Franz J. Hock, Jochen Maas, Dieter Mayer (2006), Drug discovery and evaluation: Safety and pharmacokinetic assays, Springer publication, Chapter II D, page 456, table 3

1240. MAR08081
   L-dopa [cytosol] <=> L-dopa [extracellular]
   Genes: SLC16A10

1241. MAR09595
   chloride [extracellular] + leucine [extracellular] + 2 Na+ [extracellular] => chloride [cytosol] + leucine [cytosol] + 2 Na+ [cytosol]
   Genes: SLC6A9 or SLC6A14

1242. Transport of L-Cystine (L-Leucine antiport) by B0, +At Transporter (MAR06892)
   cystine [extracellular] + leucine [cytosol] => cystine [cytosol] + leucine [extracellular]
   Genes: SLC7A9 and SLC3A1
   Evidence: PMID 10958334, 19184091, 18195088, 11546643

1243. Transport of L-Kynurenine (MAR09403), EC 5.1.3.1
   leucine [cytosol] + kynurenine [extracellular] <=> kynurenine [cytosol] + leucine [extracellular]
   Genes: SLC43A1

1244. Transport of L-Kynurenine (MAR09274)
   kynurenine [extracellular] <=> kynurenine [cytosol]
   Genes: SLC43A1 or SLC43A2

1245. Transport of L-Kynurenine (MAR09402)
   phenylalanine [cytosol] + kynurenine [extracellular] <=> kynurenine [cytosol] + phenylalanine [extracellular]
   Genes: SLC7A8

1246. MAR05082
   phenylalanine [cytosol] <=> phenylalanine [extracellular]
   Genes: (SLC7A8 and SLC3A2) or SLC7A2 or SLC7A5 or SLC16A10 or SLC36A1 or SLC7A1 or SLC43A1 or SLC7A7 or SLC7A3 or SLC43A2
   Evidence: PMID 12930836, 16288981, 911815, 10049700, 10574970, 11389679, 11557028, 11564694, 12824232, 14574404

1247. MAR05319
   Na+ [extracellular] + phenylalanine [extracellular] => Na+ [cytosol] + phenylalanine [cytosol]
   Genes: SLC7A2 or SLC38A1 or SLC38A2 or SLC38A4 or SLC7A1 or SLC7A3 or SLC6A19

1248. MAR05502
   phenylalanine [cytosol] + serine [extracellular] <=> phenylalanine [extracellular] + serine [cytosol]
   Genes: SLC7A5
   Evidence: PMID 14770309, 14770310

1249. MAR05523
   phenylalanine [cytosol] + tryptophan [extracellular] <=> phenylalanine [extracellular] + tryptophan [cytosol]
   Genes: SLC7A5
   Evidence: PMID 14770309, 14770310

1250. MAR05533
   phenylalanine [cytosol] + tyrosine [extracellular] <=> phenylalanine [extracellular] + tyrosine [cytosol]
   Genes: SLC7A5 or ABCA1
   Evidence: PMID 14770309, 14770310

1251. MAR05536
   phenylalanine [cytosol] + proline [extracellular] <=> phenylalanine [extracellular] + proline [cytosol]
   Genes: SLC7A5 or ABCA1
   Evidence: PMID 14770309, 14770310

1252. MAR05538
   phenylalanine [cytosol] + valine [extracellular] <=> phenylalanine [extracellular] + valine [cytosol]
   Genes: SLC7A5 or ABCA1
   Evidence: PMID 14770309, 14770310

1253. MAR05539
   phenylalanine [cytosol] + threonine [extracellular] <=> phenylalanine [extracellular] + threonine [cytosol]
   Genes: SLC7A5 or ABCA1
   Evidence: PMID 14770309, 14770310

1254. MAR05680
   Na+ [extracellular] + phenylalanine [extracellular] + serine [cytosol] => Na+ [cytosol] + phenylalanine [cytosol] + serine [extracellular]
   Genes: SLC7A6
   Evidence: PMID 14770309, 14770310

1255. MAR05637
   Na+ [extracellular] + phenylalanine [cytosol] + serine [extracellular] => Na+ [cytosol] + phenylalanine [extracellular] + serine [cytosol]
   Genes: SLC7A6 or SLC7A5
   Evidence: PMID 14770309, 14770310

1256. MAR05682
   Na+ [extracellular] + phenylalanine [extracellular] + tryptophan [cytosol] => Na+ [cytosol] + phenylalanine [cytosol] + tryptophan [extracellular]
   Genes: SLC7A6
   Evidence: PMID 14770309, 14770310

1257. MAR05667
   Na+ [extracellular] + phenylalanine [cytosol] + tryptophan [extracellular] => Na+ [cytosol] + phenylalanine [extracellular] + tryptophan [cytosol]
   Genes: SLC7A6 or SLC7A5
   Evidence: PMID 14770309, 14770310

1258. MAR05683
   Na+ [extracellular] + phenylalanine [extracellular] + tyrosine [cytosol] => Na+ [cytosol] + phenylalanine [cytosol] + tyrosine [extracellular]
   Genes: SLC7A6
   Evidence: PMID 14770309, 14770310

1259. MAR05698
   Na+ [extracellular] + phenylalanine [cytosol] + tyrosine [extracellular] => Na+ [cytosol] + phenylalanine [extracellular] + tyrosine [cytosol]
   Genes: SLC7A6
   Evidence: PMID 14770309, 14770310

1260. MAR05686
   Na+ [extracellular] + phenylalanine [extracellular] + proline [cytosol] => Na+ [cytosol] + phenylalanine [cytosol] + proline [extracellular]
   Genes: SLC7A6
   Evidence: PMID 14770309, 14770310

1261. MAR05743
   Na+ [extracellular] + phenylalanine [cytosol] + proline [extracellular] => Na+ [cytosol] + phenylalanine [extracellular] + proline [cytosol]
   Genes: SLC7A6
   Evidence: PMID 14770309, 14770310

1262. MAR05688
   Na+ [extracellular] + phenylalanine [extracellular] + valine [cytosol] => Na+ [cytosol] + phenylalanine [cytosol] + valine [extracellular]
   Genes: SLC7A6
   Evidence: PMID 14770309, 14770310

1263. MAR05773
   Na+ [extracellular] + phenylalanine [cytosol] + valine [extracellular] => Na+ [cytosol] + phenylalanine [extracellular] + valine [cytosol]
   Genes: SLC7A6
   Evidence: PMID 14770309, 14770310

1264. MAR05689
   Na+ [extracellular] + phenylalanine [extracellular] + threonine [cytosol] => Na+ [cytosol] + phenylalanine [cytosol] + threonine [extracellular]
   Genes: SLC7A6
   Evidence: PMID 14770309, 14770310

1265. MAR05788
   Na+ [extracellular] + phenylalanine [cytosol] + threonine [extracellular] => Na+ [cytosol] + phenylalanine [extracellular] + threonine [cytosol]
   Genes: SLC7A6
   Evidence: PMID 14770309, 14770310

1266. MAR05857
   lysine [cytosol] + Na+ [extracellular] + phenylalanine [extracellular] => lysine [extracellular] + Na+ [cytosol] + phenylalanine [cytosol]
   Genes: SLC7A6
   Evidence: PMID 14770309, 14770310

1267. MAR05910
   lysine [extracellular] + serine [cytosol] => lysine [cytosol] + serine [extracellular]
   Genes: SLC7A9 and SLC7A6 and SLC3A1
   Evidence: PMID 14770309, 14770310

1268. MAR05842
   lysine [cytosol] + Na+ [extracellular] + serine [extracellular] => lysine [extracellular] + Na+ [cytosol] + serine [cytosol]
   Genes: SLC7A6 or SLC3A1 or SLC7A7
   Evidence: PMID 14770309, 14770310

1269. MAR05911
   lysine [extracellular] + methionine [cytosol] => lysine [cytosol] + methionine [extracellular]
   Genes: SLC7A9 and SLC7A6 and SLC3A1
   Evidence: PMID 14770309, 14770310

1270. MAR05847
   lysine [cytosol] + methionine [extracellular] + Na+ [extracellular] => lysine [extracellular] + methionine [cytosol] + Na+ [cytosol]
   Genes: SLC7A6
   Evidence: PMID 14770309, 14770310

1271. MAR05912
   lysine [extracellular] + tryptophan [cytosol] => lysine [cytosol] + tryptophan [extracellular]
   Genes: SLC7A9 and SLC7A6 and SLC3A1
   Evidence: PMID 14770309, 14770310

1272. MAR05852
   lysine [cytosol] + Na+ [extracellular] + tryptophan [extracellular] => lysine [extracellular] + Na+ [cytosol] + tryptophan [cytosol]
   Genes: SLC7A6
   Evidence: PMID 14770309, 14770310

1273. MAR05913
   lysine [extracellular] + phenylalanine [cytosol] => lysine [cytosol] + phenylalanine [extracellular]
   Genes: SLC7A9 and SLC7A6 and SLC3A1
   Evidence: PMID 14770309, 14770310

1274. MAR05862
   lysine [cytosol] + Na+ [extracellular] + tyrosine [extracellular] => lysine [extracellular] + Na+ [cytosol] + tyrosine [cytosol]
   Genes: SLC7A6
   Evidence: PMID 14770309, 14770310

1275. MAR05914
   lysine [extracellular] + tyrosine [cytosol] => lysine [cytosol] + tyrosine [extracellular]
   Genes: SLC7A9 and SLC7A6 and SLC3A1
   Evidence: PMID 14770309, 14770310

1276. MAR05877
   lysine [cytosol] + Na+ [extracellular] + proline [extracellular] => lysine [extracellular] + Na+ [cytosol] + proline [cytosol]
   Genes: SLC7A6
   Evidence: PMID 14770309, 14770310

1277. MAR05917
   lysine [extracellular] + proline [cytosol] => lysine [cytosol] + proline [extracellular]
   Genes: SLC7A9 and SLC7A6 and SLC3A1
   Evidence: PMID 14770309, 14770310

1278. MAR05887
   lysine [cytosol] + Na+ [extracellular] + valine [extracellular] => lysine [extracellular] + Na+ [cytosol] + valine [cytosol]
   Genes: SLC7A6
   Evidence: PMID 14770309, 14770310

1279. MAR05919
   lysine [extracellular] + valine [cytosol] => lysine [cytosol] + valine [extracellular]
   Genes: SLC7A9 and SLC7A6 and SLC3A1
   Evidence: PMID 14770309, 14770310

1280. MAR05892
   lysine [cytosol] + Na+ [extracellular] + threonine [extracellular] => lysine [extracellular] + Na+ [cytosol] + threonine [cytosol]
   Genes: SLC7A6
   Evidence: PMID 14770309, 14770310

1281. MAR05920
   lysine [extracellular] + threonine [cytosol] => lysine [cytosol] + threonine [extracellular]
   Genes: SLC7A9 and SLC7A6 and SLC3A1
   Evidence: PMID 14770309, 14770310

1282. MAR06302
   lysine [cytosol] + ornithine [mitochondria] + H+ [inner mitochondria] => H+ [mitochondria] + lysine [mitochondria] + ornithine [cytosol]
   Genes: SLC25A15 or SLC25A2
   Evidence: PMID 14598172

1283. MAR06301
   lysine [mitochondria] + ornithine [cytosol] + H+ [inner mitochondria] => H+ [mitochondria] + lysine [cytosol] + ornithine [mitochondria]
   Genes: SLC25A15 or SLC25A2
   Evidence: PMID 14598172

1284. MAR08016
   lysine [cytosol] => lysine [peroxisome]

1285. MAR08918
   lysine [cytosol] <=> lysine [nucleus]

1286. MAR05105
   H+ [cytosol] + ornithine [mitochondria] => H+ [mitochondria] + ornithine [cytosol]
   Genes: SLC25A15 or SLC25A2
   Evidence: PMID 14598172, 8132483

1287. MAR05864
   Na+ [extracellular] + ornithine [cytosol] + tyrosine [extracellular] => Na+ [cytosol] + ornithine [extracellular] + tyrosine [cytosol]
   Genes: SLC7A6
   Evidence: PMID 14770309, 14770310

1288. MAR05944
   ornithine [extracellular] + tryptophan [cytosol] => ornithine [cytosol] + tryptophan [extracellular]
   Genes: SLC7A9 and SLC7A6 and SLC3A1
   Evidence: PMID 14770309, 14770310

1289. MAR05879
   Na+ [extracellular] + ornithine [cytosol] + proline [extracellular] => Na+ [cytosol] + ornithine [extracellular] + proline [cytosol]
   Genes: SLC7A6
   Evidence: PMID 14770309, 14770310

1290. MAR05945
   ornithine [extracellular] + phenylalanine [cytosol] => ornithine [cytosol] + phenylalanine [extracellular]
   Genes: SLC7A9 and SLC7A6 and SLC3A1
   Evidence: PMID 14770309, 14770310

1291. MAR05889
   Na+ [extracellular] + ornithine [cytosol] + valine [extracellular] => Na+ [cytosol] + ornithine [extracellular] + valine [cytosol]
   Genes: SLC7A6
   Evidence: PMID 14770309, 14770310

1292. MAR05946
   ornithine [extracellular] + tyrosine [cytosol] => ornithine [cytosol] + tyrosine [extracellular]
   Genes: SLC7A9 and SLC7A6 and SLC3A1
   Evidence: PMID 14770309, 14770310

1293. MAR05894
   Na+ [extracellular] + ornithine [cytosol] + threonine [extracellular] => Na+ [cytosol] + ornithine [extracellular] + threonine [cytosol]
   Genes: SLC7A6
   Evidence: PMID 14770309, 14770310

1294. MAR05949
   ornithine [extracellular] + proline [cytosol] => ornithine [cytosol] + proline [extracellular]
   Genes: SLC7A9 and SLC7A6 and SLC3A1
   Evidence: PMID 14770309, 14770310

1295. MAR05527
   proline [cytosol] + tryptophan [extracellular] <=> proline [extracellular] + tryptophan [cytosol]
   Genes: SLC7A5 or ABCA1
   Evidence: PMID 14770309, 14770310

1296. MAR05544
   proline [cytosol] + tyrosine [extracellular] <=> proline [extracellular] + tyrosine [cytosol]
   Genes: SLC7A5
   Evidence: PMID 14770309, 14770310

1297. MAR05564
   proline [cytosol] + valine [extracellular] <=> proline [extracellular] + valine [cytosol]
   Genes: SLC7A5
   Evidence: PMID 14770309, 14770310

1298. MAR05565
   proline [cytosol] + threonine [extracellular] <=> proline [extracellular] + threonine [cytosol]
   Genes: SLC7A5
   Evidence: PMID 14770309, 14770310

1299. MAR05740
   Na+ [extracellular] + proline [extracellular] + serine [cytosol] => Na+ [cytosol] + proline [cytosol] + serine [extracellular]
   Genes: SLC7A6
   Evidence: PMID 14770309, 14770310

1300. MAR05641
   Na+ [extracellular] + proline [cytosol] + serine [extracellular] => Na+ [cytosol] + proline [extracellular] + serine [cytosol]
   Genes: SLC7A6 or SLC7A5
   Evidence: PMID 14770309, 14770310

1301. MAR05741
   methionine [cytosol] + Na+ [extracellular] + proline [extracellular] => methionine [extracellular] + Na+ [cytosol] + proline [cytosol]
   Genes: SLC7A6
   Evidence: PMID 14770309, 14770310

1302. MAR05656
   methionine [extracellular] + Na+ [extracellular] + proline [cytosol] => methionine [cytosol] + Na+ [cytosol] + proline [extracellular]
   Genes: SLC7A6 or SLC7A5
   Evidence: PMID 14770309, 14770310

1303. MAR05771
   methionine [cytosol] + Na+ [extracellular] + valine [extracellular] => methionine [extracellular] + Na+ [cytosol] + valine [cytosol]
   Genes: SLC7A6
   Evidence: PMID 14770309, 14770310

1304. MAR05658
   methionine [extracellular] + Na+ [extracellular] + valine [cytosol] => methionine [cytosol] + Na+ [cytosol] + valine [extracellular]
   Genes: SLC7A6 or SLC7A5
   Evidence: PMID 14770309, 14770310

1305. MAR05786
   methionine [cytosol] + Na+ [extracellular] + threonine [extracellular] => methionine [extracellular] + Na+ [cytosol] + threonine [cytosol]
   Genes: SLC7A6
   Evidence: PMID 14770309, 14770310

1306. MAR05659
   methionine [extracellular] + Na+ [extracellular] + threonine [cytosol] => methionine [cytosol] + Na+ [cytosol] + threonine [extracellular]
   Genes: SLC7A6 or SLC7A5
   Evidence: PMID 14770309, 14770310

1307. MAR05112
   methionine [cytosol] => methionine [mitochondria]
   Evidence: PMID 911815, 12930836, 16288981

1308. MAR05091
   threonine [extracellular] => threonine [cytosol]
   Genes: (SLC7A8 and SLC3A2) or SLC7A2 or SLC7A5 or SLC36A1 or SLC7A10 or SLC7A1 or SLC43A1 or SLC7A7 or SLC7A3 or SLC43A2
   Evidence: PMID 12930836, 16288981, 911815, 10049700, 10574970, 11389679, 11557028, 11564694, 12824232, 14574404

1309. MAR05509
   serine [cytosol] + threonine [extracellular] <=> serine [extracellular] + threonine [cytosol]
   Genes: SLC7A5
   Evidence: PMID 14770309, 14770310

1310. MAR05079
   serine [extracellular] => serine [cytosol]
   Genes: (SLC7A8 and SLC3A2) or SLC7A2 or SLC7A5 or SLC36A1 or SLC7A10 or SLC7A1 or SLC43A1 or SLC7A7 or SLC7A3 or SLC43A2
   Evidence: PMID 12930836, 16288981, 911815, 10049700, 10574970, 11389679, 11557028, 11564694, 12824232, 14574404

1311. MAR05501
   serine [cytosol] + tryptophan [extracellular] <=> serine [extracellular] + tryptophan [cytosol]
   Genes: SLC7A5
   Evidence: PMID 14770309, 14770310

1312. MAR05503
   serine [cytosol] + tyrosine [extracellular] <=> serine [extracellular] + tyrosine [cytosol]
   Genes: SLC7A5
   Evidence: PMID 14770309, 14770310

1313. MAR05508
   serine [cytosol] + valine [extracellular] <=> serine [extracellular] + valine [cytosol]
   Genes: SLC7A5
   Evidence: PMID 14770309, 14770310

1314. MAR05636
   Na+ [extracellular] + serine [extracellular] + tryptophan [cytosol] => Na+ [cytosol] + serine [cytosol] + tryptophan [extracellular]
   Genes: SLC7A6 or SLC7A5
   Evidence: PMID 14770309, 14770310

1315. MAR05665
   Na+ [extracellular] + serine [cytosol] + tryptophan [extracellular] => Na+ [cytosol] + serine [extracellular] + tryptophan [cytosol]
   Genes: SLC7A6 or SLC7A5
   Evidence: PMID 14770309, 14770310

1316. MAR05638
   Na+ [extracellular] + serine [extracellular] + tyrosine [cytosol] => Na+ [cytosol] + serine [cytosol] + tyrosine [extracellular]
   Genes: SLC7A6 or SLC7A5
   Evidence: PMID 14770309, 14770310

1317. MAR05695
   Na+ [extracellular] + serine [cytosol] + tyrosine [extracellular] => Na+ [cytosol] + serine [extracellular] + tyrosine [cytosol]
   Genes: SLC7A6
   Evidence: PMID 14770309, 14770310

1318. MAR05643
   Na+ [extracellular] + serine [extracellular] + valine [cytosol] => Na+ [cytosol] + serine [cytosol] + valine [extracellular]
   Genes: SLC7A6 or SLC7A5
   Evidence: PMID 14770309, 14770310

1319. MAR05770
   Na+ [extracellular] + serine [cytosol] + valine [extracellular] => Na+ [cytosol] + serine [extracellular] + valine [cytosol]
   Genes: SLC7A6
   Evidence: PMID 14770309, 14770310

1320. MAR05644
   Na+ [extracellular] + serine [extracellular] + threonine [cytosol] => Na+ [cytosol] + serine [cytosol] + threonine [extracellular]
   Genes: SLC7A6 or SLC1A5 or SLC1A4
   Evidence: PMID 14770309, 14770310

1321. MAR05785
   Na+ [extracellular] + serine [cytosol] + threonine [extracellular] => Na+ [cytosol] + serine [extracellular] + threonine [cytosol]
   Genes: SLC7A6 or SLC1A5 or SLC1A4
   Evidence: PMID 14770309, 14770310

1322. MAR06374
   H+ [extracellular] + serine [extracellular] => H+ [cytosol] + serine [cytosol]
   Genes: SLC36A1 or SLC36A4 or SLC36A3 or SLC36A2
   Evidence: PMID 12748860

1323. MAR08687
   cystine [extracellular] + serine [cytosol] => cystine [cytosol] + serine [extracellular]
   Genes: SLC7A9 and SLC7A6 and SLC3A1

1324. MAR06375
   Na+ [extracellular] + serine [extracellular] => Na+ [cytosol] + serine [cytosol]
   Genes: SLC6A15 or SLC38A1 or SLC38A2 or SLC38A4 or SLC6A19
   Evidence: PMID 12845534, 10823827, 11452978, 15632147

1325. MAR05114
   serine [cytosol] => serine [mitochondria]
   Genes: SFXN1 or SFXN3
   Evidence: PMID 30442778

1326. MAR04468
   serine [cytosol] <=> serine [peroxisome]

1327. MAR06381
   H+ [cytosol] + Na+ [extracellular] + serine [extracellular] => H+ [extracellular] + Na+ [cytosol] + serine [cytosol]
   Genes: SLC38A5 or SLC38A1 or SLC38A2 or SLC38A4
   Evidence: PMID 12845534

1328. MAR08735
   H+ [cytosol] + 2 Na+ [extracellular] + serine [extracellular] => H+ [extracellular] + 2 Na+ [cytosol] + serine [cytosol]
   Genes: SLC38A5

1329. MAR09600
   chloride [extracellular] + 2 Na+ [extracellular] + serine [extracellular] => chloride [cytosol] + 2 Na+ [cytosol] + serine [cytosol]
   Genes: SLC6A9 or SLC6A14

1330. Serine Transport by B0At3 (MAR09904)
   chloride [extracellular] + Na+ [extracellular] + serine [extracellular] => chloride [cytosol] + Na+ [cytosol] + serine [cytosol]
   Genes: CLTRN and SLC6A18

1331. MAR05530
   threonine [cytosol] + tryptophan [extracellular] <=> threonine [extracellular] + tryptophan [cytosol]
   Genes: SLC7A5 or ABCA1
   Evidence: PMID 14770309, 14770310

1332. MAR05326
   Na+ [extracellular] + threonine [extracellular] => Na+ [cytosol] + threonine [cytosol]
   Genes: SLC6A15 or SLC38A1 or SLC38A2 or SLC38A4
   Evidence: PMID 12845534, 10823827, 11452978, 15632147

1333. MAR05547
   threonine [cytosol] + tyrosine [extracellular] <=> threonine [extracellular] + tyrosine [cytosol]
   Genes: SLC7A5 or SLC4A5
   Evidence: PMID 14770309, 14770310

1334. MAR05572
   threonine [cytosol] + valine [extracellular] <=> threonine [extracellular] + valine [cytosol]
   Genes: SLC7A5
   Evidence: PMID 14770309, 14770310

1335. MAR05787
   Na+ [extracellular] + threonine [extracellular] + tryptophan [cytosol] => Na+ [cytosol] + threonine [cytosol] + tryptophan [extracellular]
   Genes: SLC7A6
   Evidence: PMID 14770309, 14770310

1336. MAR05674
   Na+ [extracellular] + threonine [cytosol] + tryptophan [extracellular] => Na+ [cytosol] + threonine [extracellular] + tryptophan [cytosol]
   Genes: SLC7A6 or SLC7A5
   Evidence: PMID 14770309, 14770310

1337. MAR05789
   Na+ [extracellular] + threonine [extracellular] + tyrosine [cytosol] => Na+ [cytosol] + threonine [cytosol] + tyrosine [extracellular]
   Genes: SLC7A6
   Evidence: PMID 14770309, 14770310

1338. MAR05704
   Na+ [extracellular] + threonine [cytosol] + tyrosine [extracellular] => Na+ [cytosol] + threonine [extracellular] + tyrosine [cytosol]
   Genes: SLC7A6
   Evidence: PMID 14770309, 14770310

1339. MAR05792
   Na+ [extracellular] + proline [cytosol] + threonine [extracellular] => Na+ [cytosol] + proline [extracellular] + threonine [cytosol]
   Genes: SLC7A6
   Evidence: PMID 14770309, 14770310

1340. MAR05742
   Na+ [extracellular] + proline [extracellular] + tryptophan [cytosol] => Na+ [cytosol] + proline [cytosol] + tryptophan [extracellular]
   Genes: SLC7A6
   Evidence: PMID 14770309, 14770310

1341. MAR05671
   Na+ [extracellular] + proline [cytosol] + tryptophan [extracellular] => Na+ [cytosol] + proline [extracellular] + tryptophan [cytosol]
   Genes: SLC7A6 or SLC7A5
   Evidence: PMID 14770309, 14770310

1342. MAR05744
   Na+ [extracellular] + proline [extracellular] + tyrosine [cytosol] => Na+ [cytosol] + proline [cytosol] + tyrosine [extracellular]
   Genes: SLC7A6
   Evidence: PMID 14770309, 14770310

1343. MAR05701
   Na+ [extracellular] + proline [cytosol] + tyrosine [extracellular] => Na+ [cytosol] + proline [extracellular] + tyrosine [cytosol]
   Genes: SLC7A6
   Evidence: PMID 14770309, 14770310

1344. MAR05748
   Na+ [extracellular] + proline [extracellular] + valine [cytosol] => Na+ [cytosol] + proline [cytosol] + valine [extracellular]
   Genes: SLC7A6
   Evidence: PMID 14770309, 14770310

1345. MAR05777
   Na+ [extracellular] + proline [cytosol] + valine [extracellular] => Na+ [cytosol] + proline [extracellular] + valine [cytosol]
   Genes: SLC7A6
   Evidence: PMID 14770309, 14770310

1346. MAR05749
   Na+ [extracellular] + proline [extracellular] + threonine [cytosol] => Na+ [cytosol] + proline [cytosol] + threonine [extracellular]
   Genes: SLC7A6
   Evidence: PMID 14770309, 14770310

1347. MAR04963
   glutamate [mitochondria] + proline [cytosol] => glutamate [cytosol] + proline [mitochondria]
   Evidence: PMID 11004451, 8898903

1348. MAR04931
   cystine [extracellular] + glutamate [cytosol] => cystine [cytosol] + glutamate [extracellular]
   Genes: SLC7A11 and SLC3A2
   Evidence: PMID 14770309, 14770310

1349. MAR04932
   glutamate [extracellular] + H+ [extracellular] + K+ [cytosol] + 3 Na+ [extracellular] => glutamate [cytosol] + H+ [cytosol] + K+ [extracellular] + 3 Na+ [cytosol]
   Genes: SLC1A3 or SLC1A6 or SLC1A1 or SLC1A2 or SLC1A7
   Evidence: PMID 14530974

1350. MAR05332
   ATP [cytosol] + glutamate [cytosol] + H2O [cytosol] => ADP [cytosol] + glutamate [extracellular] + H+ [cytosol] + Pi [cytosol]
   Genes: SLC17A6 or SLC17A7 or SLC17A8

1351. MAR05330
   glutamate [extracellular] + Na+ [extracellular] => glutamate [cytosol] + Na+ [cytosol]
   Genes: SLC1A3 or SLC1A6 or SLC1A1 or SLC1A2 or SLC1A7 or SLC6A19 or SLC25A20
   Evidence: PMID 10823827

1352. MAR03825
   aspartate [mitochondria] + glutamate [cytosol] + H+ [inner mitochondria] => aspartate [cytosol] + glutamate [mitochondria] + H+ [mitochondria]
   Genes: SLC25A13 or SLC25A12
   Evidence: PMID 14598172, 18406340

1353. MAR09737
   aspartate [cytosol] => aspartate [extracellular]

1354. MAR05328
   aspartate [extracellular] + Na+ [extracellular] => aspartate [cytosol] + Na+ [cytosol]
   Genes: SLC1A3 or SLC1A6 or SLC1A1 or SLC1A2 or SLC25A20
   Evidence: PMID 10823827

1355. MAR03863
   3-sulfinoalanine [cytosol] + aspartate [mitochondria] <=> 3-sulfinoalanine [mitochondria] + aspartate [cytosol]
   Genes: SLC25A13 or SLC25A12

1356. MAR03864
   3-sulfinoalanine [mitochondria] + glutamate [cytosol] + H+ [inner mitochondria] => 3-sulfinoalanine [cytosol] + glutamate [mitochondria] + H+ [mitochondria]
   Genes: SLC25A13 or SLC25A12

1357. MAR05447
   aspartate [extracellular] + H+ [extracellular] + K+ [cytosol] + 3 Na+ [extracellular] => aspartate [cytosol] + H+ [cytosol] + K+ [extracellular] + 3 Na+ [cytosol]
   Genes: SLC1A3 or SLC1A6 or SLC1A1 or SLC1A2 or SLC1A7
   Evidence: PMID 14530974

1358. Aspartate Intake by System Asct-1 Transporter (MAR07811)
   aspartate [extracellular] + Na+ [extracellular] + proline [cytosol] => aspartate [cytosol] + Na+ [cytosol] + proline [extracellular]
   Genes: SLC1A4
   Evidence: PMID 14502423, 11824937
   Note: ISBN:9780121533502 chapter 10, pages 389-391

1359. MAR06373
   H+ [extracellular] + proline [extracellular] => H+ [cytosol] + proline [cytosol]
   Genes: SLC36A1 or SLC36A4 or SLC36A3 or SLC36A2
   Evidence: PMID 12748860

1360. MAR05125
   proline [cytosol] + H+ [inner mitochondria] => H+ [mitochondria] + proline [mitochondria]
   Evidence: PMID 11004451

1361. MAR05126
   proline [mitochondria] + H+ [inner mitochondria] => H+ [mitochondria] + proline [cytosol]

1362. Transport of L-Proline   via Proton Symport, Reversible, Lysosomal (MAR01650), EC 1.14.11.2
   H+ [lysosome] + proline [lysosome] <=> H+ [cytosol] + proline [cytosol]
   Genes: SLC36A1
   Evidence: PMID 11390972, 11959859

1363. Transport of L-Proline, Mitochondrial (MAR01654), EC 1.5.99.8
   proline [cytosol] => proline [mitochondria]

1364. Glutamate Intake by System Asct-1 Transporter (MAR08972)
   glutamate [extracellular] + Na+ [extracellular] + proline [cytosol] => glutamate [cytosol] + Na+ [cytosol] + proline [extracellular]
   Genes: SLC1A4
   Evidence: PMID 14502423, 11824937
   Note: ISBN:9780121533502 chapter 10, pages 389-391

1365. MAR05122
   glutamate [cytosol] + H+ [cytosol] => glutamate [mitochondria] + H+ [mitochondria]
   Genes: SLC25A22 or SLC25A18
   Evidence: PMID 14598172, 8132483

1366. MAR08888
   glutamate [cytosol] <=> glutamate [endoplasmic reticulum]

1367. Orotate-Glutamate Antiport (MAR09031), EC 3.1.1.31
   glutamate [cytosol] + orotate [extracellular] <=> glutamate [extracellular] + orotate [cytosol]
   Genes: SLC22A7

1368. Glutamate Transport by B0At3 (MAR09888)
   chloride [extracellular] + glutamate [extracellular] + Na+ [extracellular] => chloride [cytosol] + glutamate [cytosol] + Na+ [cytosol]
   Genes: CLTRN and SLC6A18

1369. MAR04875
   orotate [cytosol] <=> orotate [extracellular]
   Evidence: PMID 7419607

1370. Orotate Transporter (MAR11315)
   H+ [extracellular] + orotate [extracellular] => H+ [cytosol] + orotate [cytosol]
   Evidence: PMID 21749716

1371. MAR08938
   2 Na+ [extracellular] + proline [extracellular] => 2 Na+ [cytosol] + proline [cytosol]
   Genes: SLC6A7

1372. MAR09617
   chloride [extracellular] + Na+ [extracellular] + proline [extracellular] => chloride [cytosol] + Na+ [cytosol] + proline [cytosol]
   Genes: SLC6A7

1373. Transport of L-Proline by the Apical Imino Amino Acid Transporters (MAR07194)
   chloride [extracellular] + 2 Na+ [extracellular] + proline [extracellular] => chloride [cytosol] + 2 Na+ [cytosol] + proline [cytosol]
   Genes: CLTRN and SLC6A20
   Evidence: PMID 19657969, 15632147, 18195088, 18400692

1374. MAR05794
   Na+ [extracellular] + threonine [extracellular] + valine [cytosol] => Na+ [cytosol] + threonine [cytosol] + valine [extracellular]
   Genes: SLC7A6
   Evidence: PMID 14770309, 14770310

1375. MAR05779
   Na+ [extracellular] + threonine [cytosol] + valine [extracellular] => Na+ [cytosol] + threonine [extracellular] + valine [cytosol]
   Genes: SLC7A6
   Evidence: PMID 14770309, 14770310

1376. Transport of L-Threonine by Atb0 Transporter (MAR07593)
   chloride [extracellular] + 2 Na+ [extracellular] + threonine [extracellular] => chloride [cytosol] + 2 Na+ [cytosol] + threonine [cytosol]
   Genes: SLC6A14
   Evidence: PMID 18195088

1377. MAR05952
   ornithine [extracellular] + threonine [cytosol] => ornithine [cytosol] + threonine [extracellular]
   Genes: SLC7A9 and SLC7A6 and SLC3A1
   Evidence: PMID 14770309, 14770310

1378. MAR05117
   threonine [cytosol] => threonine [mitochondria]
   Evidence: PMID 911815, 12930836, 16288981

1379. MAR05089
   valine [cytosol] <=> valine [extracellular]
   Genes: (SLC7A8 and SLC3A2) or SLC7A2 or SLC7A5 or SLC36A1 or SLC7A1 or SLC43A1 or SLC7A7 or SLC7A3 or SLC43A2
   Evidence: PMID 12930836, 16288981, 911815, 10049700, 10574970, 11389679, 11557028, 11564694, 12824232, 14574404

1380. MAR05314
   Na+ [extracellular] + valine [extracellular] => Na+ [cytosol] + valine [cytosol]
   Genes: SLC6A15 or SLC6A19
   Evidence: PMID 12930836, 17322374

1381. MAR05529
   tryptophan [cytosol] + valine [extracellular] <=> tryptophan [extracellular] + valine [cytosol]
   Genes: SLC7A5 or ABCA1
   Evidence: PMID 14770309, 14770310

1382. MAR05080
   tryptophan [cytosol] <=> tryptophan [extracellular]
   Genes: (SLC7A8 and SLC3A2) or SLC7A2 or SLC7A5 or SLC16A10 or SLC36A1 or SLC7A1 or SLC43A1 or SLC7A7 or SLC7A3 or SLC43A2
   Evidence: PMID 12930836, 16288981, 911815, 10049700, 10574970, 11389679, 11557028, 11564694, 12824232, 14574404

1383. MAR05317
   Na+ [extracellular] + tryptophan [extracellular] => Na+ [cytosol] + tryptophan [cytosol]
   Genes: SLC6A19

1384. MAR05524
   tryptophan [cytosol] + tyrosine [extracellular] <=> tryptophan [extracellular] + tyrosine [cytosol]
   Genes: SLC7A5
   Evidence: PMID 14770309, 14770310

1385. MAR05668
   Na+ [extracellular] + tryptophan [extracellular] + tyrosine [cytosol] => Na+ [cytosol] + tryptophan [cytosol] + tyrosine [extracellular]
   Genes: SLC7A6 or SLC7A5
   Evidence: PMID 14770309, 14770310

1386. MAR05697
   Na+ [extracellular] + tryptophan [cytosol] + tyrosine [extracellular] => Na+ [cytosol] + tryptophan [extracellular] + tyrosine [cytosol]
   Genes: SLC7A6
   Evidence: PMID 14770309, 14770310

1387. MAR05673
   Na+ [extracellular] + tryptophan [extracellular] + valine [cytosol] => Na+ [cytosol] + tryptophan [cytosol] + valine [extracellular]
   Genes: SLC7A6 or SLC7A5
   Evidence: PMID 14770309, 14770310

1388. MAR05772
   Na+ [extracellular] + tryptophan [cytosol] + valine [extracellular] => Na+ [cytosol] + tryptophan [extracellular] + valine [cytosol]
   Genes: SLC7A6
   Evidence: PMID 14770309, 14770310

1389. Transport of L-Tryptophan by Atb0 Transporter (MAR07595)
   chloride [extracellular] + 2 Na+ [extracellular] + tryptophan [extracellular] => chloride [cytosol] + 2 Na+ [cytosol] + tryptophan [cytosol]
   Genes: SLC6A14
   Evidence: PMID 18195088

1390. Transport of 3-Hydroxy-L-Kynurenine (MAR09736)
   tryptophan [cytosol] + 3-hydroxy-L-kynurenine [extracellular] <=> 3-hydroxy-L-kynurenine [cytosol] + tryptophan [extracellular]
   Genes: SLC7A5

1391. Tyrptophan Transport by B0At3 (MAR09907)
   chloride [extracellular] + Na+ [extracellular] + tryptophan [extracellular] => chloride [cytosol] + Na+ [cytosol] + tryptophan [cytosol]
   Genes: CLTRN and SLC6A18

1392. MAR05546
   tyrosine [cytosol] + valine [extracellular] <=> tyrosine [extracellular] + valine [cytosol]
   Genes: SLC7A5
   Evidence: PMID 14770309, 14770310

1393. MAR05074
   tyrosine [cytosol] <=> tyrosine [extracellular]
   Genes: (SLC7A8 and SLC3A2) or SLC7A2 or SLC7A5 or SLC16A10 or SLC36A1 or SLC7A1 or SLC43A1 or SLC7A7 or SLC7A3 or SLC43A2
   Evidence: PMID 12930836, 16288981, 911815, 10049700, 10574970, 11389679, 11557028, 11564694, 12824232, 14574404